Glycerophospholipid metabolism in an organism or community that the file does not name
Subsystem of TBE6-bin-10_model_KBase_model (celawson87/reverseEcology), a genome-scale metabolic model of an organism or community that the file does not name. It holds 5 reactions and 4 genes.
The model file names no subsystems; reactions are grouped by the subsystem or pathway that their identifiers have in BiGG, VMH, KEGG or MetaCyc, so a group may be only a fragment of its pathway.

- Aminoethanol => NH3 + Acetaldehyde in the cytosol_0. ethanolamine ammonia lyase acetaldehyde forming (EC 4.3.1.7), encoded by TBE6-bin-10.genome.CDS.5059.
- NADP + Glycerol-3-phosphate <=> NADPH + H+ + Glycerone-phosphate in the cytosol_0. sn-Glycerol-3-phosphate:NADP+ 2-oxidoreductase (EC 1.1.1.94), encoded by ((TBE6-bin-10.genome.CDS.4098)) or ((TBE6-bin-10.genome.CDS.4098)).
- NAD + Glycerol-3-phosphate <=> NADH + H+ + Glycerone-phosphate in the cytosol_0. sn-Glycerol-3-phosphate:NAD+ 2-oxidoreductase (EC 1.1.1.8, 1.1.1.94), encoded by ((TBE6-bin-10.genome.CDS.4098)) or ((TBE6-bin-10.genome.CDS.4098)).
- Sterol + Lecithin <=> 2-Lysolecithin + Steryl ester in the cytosol_0. Phosphatidylcholine:sterol O-acyltransferase (EC 2.3.1.43), encoded by TBE6-bin-10.genome.CDS.5336.
- CTP + Phosphoethanolamine <=> PPi + CDPethanolamine in the cytosol_0. CTP:ethanolamine-phosphate cytidylyltransferase (EC 2.7.7.14), encoded by TBE6-bin-10.genome.CDS.2960.

Genes: TBE6-bin-10.genome.CDS.5059, TBE6-bin-10.genome.CDS.4098, TBE6-bin-10.genome.CDS.5336, TBE6-bin-10.genome.CDS.2960